AGORA2 Anaerococcus hydrogenalis DSM 7454: Citric acid cycle
Organism: Anaerococcus hydrogenalis DSM 7454
15 reactions and 6 genes.

1. aconitase (half-reaction A, Citrate hydro-lyase), EC 4.2.1.3
   Citrate <-> cis-Aconitate + H2O  (cytosol)
   Genes: 561177.4.peg.355

2. aconitase (half-reaction B, Isocitrate hydro-lyase), EC 4.2.1.3
   cis-Aconitate + H2O <-> Isocitrate  (cytosol)
   Genes: 561177.4.peg.355

3. isocitrate dehydrogenase NAD, EC 1.1.1.41
   Isocitrate + NAD+ <-> 2-Oxoglutarate + CO2 + NADH  (cytosol)
   Genes: 561177.4.peg.354

4. Isocitrate Dehydrogenase (NADP), EC 1.1.1.42
   Isocitrate + NADP+ -> 2-Oxoglutarate + CO2 + NADPH  (cytosol)

5. Oxaloacetate synthase, reversible, EC 2.3.3.1, 2.3.3.3, 4.1.3.7
   Citrate + CoA + H+ <-> Acetyl-CoA + H2O + Oxaloacetate  (cytosol)
   Genes: 561177.4.peg.353

6. Malate Dehydrogenase, EC 1.1.1.299, 1.1.1.37
   L-malate + NAD+ <-> H+ + NADH + Oxaloacetate  (cytosol)

7. phosphoenolpyruvate carboxykinase, EC 4.1.1.49
   ATP + Oxaloacetate <-> ADP + CO2 + Phosphoenolpyruvate  (cytosol)
   Genes: 561177.4.peg.1782 and 561177.4.peg.1783

8. succinate dehyrdogenase, EC 1.3.99.1
   FADH2 + Ubiquinone-8 <-> FAD + Ubiquinol-8  (cytosol)

9. fumarate reductase, EC 1.3.99.1
   Fumarate + Menaquinol 8 -> Menaquinone 8 + Succinate  (cytosol)

10. succinate dehydrogenase, EC 1.3.5.2
   FAD + Succinate <-> FADH2 + Fumarate  (cytosol)

11. fumarate reductase, EC 1.3.99.1
   2-Demethylmenaquinol 8 + Fumarate -> 2-Demethylmenaquinone 8 + Succinate  (cytosol)

12. succinate dehydrogenase (irreversible), EC 1.3.5.2
   Ubiquinone-8 + Succinate -> Fumarate + Ubiquinol-8  (cytosol)

13. fumarate reductase, EC 1.3.99.1
   Fumarate + Ubiquinol-8 -> Ubiquinone-8 + Succinate  (cytosol)

14. succinyl-CoA synthetase (ADP-forming), EC 6.2.1.5
   ATP + CoA + Succinate <-> ADP + phosphate + Succinyl-CoA  (cytosol)

15. Fumarase, EC 4.2.1.2
   Fumarate + H2O <-> L-malate  (cytosol)
   Genes: 561177.4.peg.1775

Genes: 561177.4.peg.355, 561177.4.peg.1775, 561177.4.peg.354, 561177.4.peg.353, 561177.4.peg.1782, 561177.4.peg.1783